One subsystem of iCN718 strain model 1455315.5, a genome-scale metabolic model of Acinetobacter baumannii strain 1455315.5: 27 reactions and 15 genes.

reaction | equation | compartment | EC | gene rule | PMID
DTMP kinase | ATP C10H12N5O13P3 + DTMP C10H13N2O8P <-> ADP C10H12N5O10P2 + DTDP C10H13N2O11P2 | cytosol | 2.7.4.12, 2.7.4.13, 2.7.4.9 | ABAYE0933 | -
Nucleoside-diphosphate kinase (ATP:dTDP) | ATP C10H12N5O13P3 + DTDP C10H13N2O11P2 <-> ADP C10H12N5O10P2 + DTTP C10H13N2O14P3 | cytosol | 2.7.4.6 | ABAYE3267 | -
Cytidylate kinase (CMP) | ATP C10H12N5O13P3 + CMP C9H12N3O8P <-> ADP C10H12N5O10P2 + CDP C9H12N3O11P2 | cytosol | 2.7.4.14, 2.7.4.25 | ABAYE2062 | -
Nucleoside-diphosphate kinase (ATP:CDP) | ATP C10H12N5O13P3 + CDP C9H12N3O11P2 <-> ADP C10H12N5O10P2 + CTP C9H12N3O14P3 | cytosol | 2.7.4.6 | ABAYE3267 | -
DCTP deaminase | CTP C9H12N3O14P3 + H2O + H+ -> Ammonium + UTP C9H11N2O15P3 | cytosol | 3.5.4.13 | ABAYE3025 | -
CTP synthase (glutamine) | ATP C10H12N5O13P3 + L-Glutamine + H2O + UTP C9H11N2O15P3 -> ADP C10H12N5O10P2 + CTP C9H12N3O14P3 + L-Glutamate + 2 H+ + Phosphate | cytosol | 6.3.4.2 | pyrG [ABAYE1667] | -
Nucleoside triphosphate pyrophosphorylase (utp) | H2O + UTP C9H11N2O15P3 -> H+ + Diphosphate + UMP C9H11N2O9P | cytosol | 3.6.1.8, 3.6.1.9 | ABAYE3179 | -
Uracil phosphoribosyltransferase | 5-Phospho-alpha-D-ribose 1-diphosphate + Uracil <-> Diphosphate + UMP C9H11N2O9P | cytosol | 2.4.2.9 | ABAYE3047 | -
5'-nucleotidase (UMP) | H2O + UMP C9H11N2O9P -> Phosphate + Uridine | cytosol | 3.1.3.5 | ABAYE1047 or ABAYE1886 | -
Ribonucleoside-diphosphate reductase (CDP) | CDP C9H12N3O11P2 + Reduced thioredoxin -> DCDP C9H12N3O10P2 + H2O + Oxidized thioredoxin | cytosol | 1.17.4.1 | ABAYE3065 and ABAYE3067 | -
Nucleoside-diphosphate kinase (ATP:dCDP) | ATP C10H12N5O13P3 + DCDP C9H12N3O10P2 <-> ADP C10H12N5O10P2 + DCTP C9H12N3O13P3 | cytosol | 2.7.4.6 | ABAYE3267 | -
DCTP deaminase | DCTP C9H12N3O13P3 + H2O + H+ -> DUTP C9H11N2O14P3 + Ammonium | cytosol | 3.5.4.13 | ABAYE3025 | -
Nucleoside-diphosphate kinase (ATP:dUDP) | ATP C10H12N5O13P3 + DUDP C9H11N2O11P2 <-> ADP C10H12N5O10P2 + DUTP C9H11N2O14P3 | cytosol | 2.7.4.6 | ABAYE3267 | -
DUTP diphosphatase | DUTP C9H11N2O14P3 + H2O -> DUMP C9H11N2O8P + H+ + Diphosphate | cytosol | 3.6.1.-, 3.6.1.23, 3.6.1.9 | ABAYE3179 or ABAYE2929 | -
Uridylate kinase (dUMP) | ATP C10H12N5O13P3 + DUMP C9H11N2O8P <-> ADP C10H12N5O10P2 + DUDP C9H11N2O11P2 | cytosol | 2.7.4.13, 2.7.4.4, 2.7.4.9 | ABAYE0933 | -
Cytidylate kinase (dCMP) | ATP C10H12N5O13P3 + DCMP C9H12N3O7P <-> ADP C10H12N5O10P2 + DCDP C9H12N3O10P2 | cytosol | 2.7.4.13, 2.7.4.14, 2.7.4.25 | ABAYE2062 | -
Thioredoxin reductase (NADPH) | H+ + Nicotinamide adenine dinucleotide phosphate - reduced + Oxidized thioredoxin -> Nicotinamide adenine dinucleotide phosphate + Reduced thioredoxin | cytosol | 1.6.4.5, 1.8.1.9 | ABAYE2940 or ABAYE3661 | -
Ribonucleoside-diphosphate reductase (UDP) | Reduced thioredoxin + UDP C9H11N2O12P2 -> DUDP C9H11N2O11P2 + H2O + Oxidized thioredoxin | cytosol | 1.17.4.1 | ABAYE3065 and ABAYE3067 | -
Deoxyuridine phosphorylase | Deoxyuridine + Phosphate -> 2-Deoxy-D-ribose 1-phosphate + Uracil | cytosol | 2.4.2.1, 2.4.2.2, 2.4.2.3 | - | -
Pseudouridylate synthase | 2 H+ + Alpha-D-Ribose 5-phosphate + Uracil <-> H2O + Pseudouridine 5 phosphate C9H11N2O9P | cytosol | - | ABAYE1445 | -
Cytosine deaminase | Cytosine + H2O + H+ <-> Ammonium + Uracil | cytosol | 3.5.4.1 | - | -
5'-nucleotidase (CMP) | CMP C9H12N3O8P + H2O -> Cytidine + Phosphate | cytosol | 3.1.3.5, 3.1.3.91 | ABAYE1047 or ABAYE1886 | -
Cytidine deaminase | Cytidine + H2O + H+ -> Ammonium + Uridine | cytosol | 3.5.4.5 | - | -
5'-nucleotidase (dCMP) | DCMP C9H12N3O7P + H2O -> Deoxycytidine + Phosphate | cytosol | 3.1.3.5, 3.1.3.89 | ABAYE1047 or ABAYE1886 | -
5'-nucleotidase (dTMP) | DTMP C10H13N2O8P + H2O -> Phosphate + Thymidine C10H14N2O5 | cytosol | 3.1.3.35, 3.1.3.5, 3.1.3.89 | ABAYE1047 or ABAYE1886 | -
Thymidine phosphorylase | Phosphate + Thymidine C10H14N2O5 -> 2-Deoxy-D-ribose 1-phosphate + Thymine C5H6N2O2 | cytosol | 2.4.2.2, 2.4.2.4 | - | -
5-Methylcytosine aminohydrolase | 5-Methylcytosine + H2O + H+ -> Ammonium + Thymine C5H6N2O2 | cytosol | 3.5.4.1 | - | -

Subsystem: Pyrimidine metabolism